Tetrahydrobiopterin metabolism in Escherichia coli KTE45
Subsystem of AGORA2 Escherichia coli KTE45, a genome-scale metabolic model of Escherichia coli KTE45, version 2.01. It holds 3 reactions and 2 genes.

reaction | equation | compartment | EC | gene rule | PMID
DHPR: 6, 7-Dihydropteridine Reductase | 6,7-dihydrobiopterin + H+ + NADH -> NAD+ + 5,6,7,8-tetrahydrobiopterin | cytosol | 1.5.1.34 | WGK_RS17305 | -
GTPCI: GTP Cyclohydrolase I | GTP + H2O -> 7,8-dihydroneopterin 3-triphosphate(4-) + Formate + H+ | cytosol | 3.5.4.16 | 1169362.3.2812_1.peg | -
r0398: NADPH:6, 7-Dihydropteridine Oxidoreductase Ec:1.5.1.34 | 6,7-dihydrobiopterin + H+ + NADPH -> NADP+ + 5,6,7,8-tetrahydrobiopterin | cytosol | - | WGK_RS17305 | -